One subsystem of Carnobacterium_maltaromaticum_S39_bc39_testmultiplegenomes (TheMEMOLab/SalmonMicrobialGenomeAtlas_SMGA), a genome-scale metabolic model of Carnobacterium maltaromaticum: 19 reactions and 38 genes.
The model file names no subsystems; reactions are grouped by the subsystem or pathway that their identifiers have in BiGG, VMH, KEGG or MetaCyc, so a group may be only a fragment of its pathway.

1. ATP L aspartate 4 phosphotransferase, EC 2.7.2.4
   ATP + L-Aspartate ⇌ ADP + 4-Phospho-L-aspartate  (cytosol)
   Genes: Carnobacterium_maltaromaticum_S39_bc39__testmultiplegenomes.RAST.CDS.1088 or Carnobacterium_maltaromaticum_S39_bc39__testmultiplegenomes.RAST.CDS.3223

2. L Aspartate 4 semialdehyde NADP plus oxidoreductase phosphorylating, EC 1.2.1.11
   H+ + NADPH + 4-Phospho-L-aspartate → Phosphate + NADP+ + L-Aspartate 4-semialdehyde  (cytosol)
   Genes: Carnobacterium_maltaromaticum_S39_bc39__testmultiplegenomes.RAST.CDS.2076 or Carnobacterium_maltaromaticum_S39_bc39__testmultiplegenomes.RAST.CDS.2077

3. L Homoserine NAD plus oxidoreductase, EC 1.1.1.3
   NAD+ + L-Homoserine ⇌ H+ + NADH + L-Aspartate 4-semialdehyde  (cytosol)
   Genes: Carnobacterium_maltaromaticum_S39_bc39__testmultiplegenomes.RAST.CDS.3231

4. L homoserine NADP plus oxidoreductase, EC 1.1.1.3
   NADP+ + L-Homoserine ⇌ H+ + NADPH + L-Aspartate 4-semialdehyde  (cytosol)
   Genes: Carnobacterium_maltaromaticum_S39_bc39__testmultiplegenomes.RAST.CDS.3231

5. O phospho L serine phosphohydrolase, EC 3.1.3.3
   H2O + O-Phospho-L-serine → Phosphate + L-Serine  (cytosol)
   Genes: Carnobacterium_maltaromaticum_S39_bc39__testmultiplegenomes.RAST.CDS.476

6. L serine ammonia lyase, EC 4.2.1.13, 4.3.1.17, 4.3.1.19
   L-Serine → Pyruvate + Ammonium  (cytosol)
   Genes: ((Carnobacterium_maltaromaticum_S39_bc39__testmultiplegenomes.RAST.CDS.2175 or Carnobacterium_maltaromaticum_S39_bc39__testmultiplegenomes.RAST.CDS.2176) and Carnobacterium_maltaromaticum_S39_bc39__testmultiplegenomes.RAST.CDS.2174) or (Carnobacterium_maltaromaticum_S39_bc39__testmultiplegenomes.RAST.CDS.139 or Carnobacterium_maltaromaticum_S39_bc39__testmultiplegenomes.RAST.CDS.138)

7. L Serine pyruvate aminotransferase, EC 2.6.1.51
   Pyruvate + L-Serine ⇌ L-Alanine + Hydroxypyruvate  (cytosol)
   Genes: Carnobacterium_maltaromaticum_S39_bc39__testmultiplegenomes.RAST.CDS.2509

8. 5 10 Methylenetetrahydrofolate glycine hydroxymethyltransferase, EC 2.1.2.1
   H2O + Glycine + 5,10-Methylenetetrahydrofolate ⇌ L-Serine + 5,6,7,8-Tetrahydrofolate  (cytosol)
   Genes: Carnobacterium_maltaromaticum_S39_bc39__testmultiplegenomes.RAST.CDS.1206 or Carnobacterium_maltaromaticum_S39_bc39__testmultiplegenomes.RAST.CDS.1207

9. L serine hydro lyase adding 1 C indol 3 ylglycerol 3 phosphate L tryptophan and glyceraldehyde 3 phosphate forming, EC 4.2.1.20
   L-Serine + C'-(3-Indolyl)-glycerol 3-phosphate → H2O + L-Tryptophan + Glyceraldehyde 3-phosphate  (cytosol)
   Genes: (Carnobacterium_maltaromaticum_S39_bc39__testmultiplegenomes.RAST.CDS.2449 or Carnobacterium_maltaromaticum_S39_bc39__testmultiplegenomes.RAST.CDS.2448 or Carnobacterium_maltaromaticum_S39_bc39__testmultiplegenomes.RAST.CDS.2450) and (Carnobacterium_maltaromaticum_S39_bc39__testmultiplegenomes.RAST.CDS.2451 or Carnobacterium_maltaromaticum_S39_bc39__testmultiplegenomes.RAST.CDS.2452)

10. L serine hydro lyase adding homocysteine L cystathionine forming, EC 4.2.1.22
   L-Serine + L-Homocysteine ⇌ H2O + L-Cystathionine  (cytosol)
   Genes: Carnobacterium_maltaromaticum_S39_bc39__testmultiplegenomes.RAST.CDS.263

11. L cystathionine cysteine lyase deaminating 2 oxobutanoate forming, EC 4.4.1.1
   H2O + L-Cystathionine → Ammonium + L-Cysteine + 2-Oxobutanoate  (cytosol)
   Genes: Carnobacterium_maltaromaticum_S39_bc39__testmultiplegenomes.RAST.CDS.1587 or Carnobacterium_maltaromaticum_S39_bc39__testmultiplegenomes.RAST.CDS.262 or Carnobacterium_maltaromaticum_S39_bc39__testmultiplegenomes.RAST.CDS.1586

12. S aminomethyldihydrolipoylprotein 6S tetrahydrofolate aminomethyltransferase ammonia forming, EC 2.1.2.10
   5,6,7,8-Tetrahydrofolate + S Aminomethyldihydrolipoylprotein → Ammonium + 5,10-Methylenetetrahydrofolate + Dihydrolipolprotein  (cytosol)
   Genes: Carnobacterium_maltaromaticum_S39_bc39__testmultiplegenomes.RAST.CDS.1418

13. ATP R glycerate 3 phosphotransferase, EC 2.7.1.31
   ATP + glyc_R → ADP + H+ + 3-Phospho-D-glycerate  (cytosol)
   Genes: Carnobacterium_maltaromaticum_S39_bc39__testmultiplegenomes.RAST.CDS.3374 or Carnobacterium_maltaromaticum_S39_bc39__testmultiplegenomes.RAST.CDS.3373

14. 3 Phospho D glycerate NAD plus 2 oxidoreductase, EC 1.1.1.95
   NAD+ + 3-Phospho-D-glycerate ⇌ H+ + NADH + 3-Phosphohydroxypyruvate  (cytosol)
   Genes: Carnobacterium_maltaromaticum_S39_bc39__testmultiplegenomes.RAST.CDS.1313 or Carnobacterium_maltaromaticum_S39_bc39__testmultiplegenomes.RAST.CDS.857 or Carnobacterium_maltaromaticum_S39_bc39__testmultiplegenomes.RAST.CDS.856

15. 3 Phosphoserine 2 oxoglutarate aminotransferase, EC 2.6.1.52
   2-Oxoglutarate + O-Phospho-L-serine ⇌ L-Glutamate + 3-Phosphohydroxypyruvate  (cytosol)
   Genes: Carnobacterium_maltaromaticum_S39_bc39__testmultiplegenomes.RAST.CDS.1312

16. ATP L homoserine O phosphotransferase, EC 2.7.1.39
   ATP + L-Homoserine → ADP + H+ + O-Phospho-L-homoserine  (cytosol)
   Genes: Carnobacterium_maltaromaticum_S39_bc39__testmultiplegenomes.RAST.CDS.3230

17. O phospho L homoserine phosphate lyase adding waterL threonine forming, EC 4.2.3.1, 4.2.99.2
   H2O + O-Phospho-L-homoserine → Phosphate + L-Threonine  (cytosol)
   Genes: Carnobacterium_maltaromaticum_S39_bc39__testmultiplegenomes.RAST.CDS.575

18. L threonine ammonia lyase 2 oxobutanoate forming, EC 4.3.1.19
   L-Threonine → Ammonium + 2-Oxobutanoate  (cytosol)
   Genes: Carnobacterium_maltaromaticum_S39_bc39__testmultiplegenomes.RAST.CDS.138 or Carnobacterium_maltaromaticum_S39_bc39__testmultiplegenomes.RAST.CDS.139

19. R08557, EC 1.1.1.1
   NAD+ + Choline ⇌ H+ + NADH + Betaine aldehyde  (cytosol)
   Genes: Carnobacterium_maltaromaticum_S39_bc39__testmultiplegenomes.RAST.CDS.2914 or Carnobacterium_maltaromaticum_S39_bc39__testmultiplegenomes.RAST.CDS.2911 or Carnobacterium_maltaromaticum_S39_bc39__testmultiplegenomes.RAST.CDS.2910 or Carnobacterium_maltaromaticum_S39_bc39__testmultiplegenomes.RAST.CDS.2206 or Carnobacterium_maltaromaticum_S39_bc39__testmultiplegenomes.RAST.CDS.2912 or Carnobacterium_maltaromaticum_S39_bc39__testmultiplegenomes.RAST.CDS.2913

Subsystem: Glycine, serine and threonine metabolism